# One carbon pool by folate - Arthrobacter sp. Helios
KEGG pathway artl00670
Organism: Arthrobacter sp. Helios (Prokaryotes > Bacteria > Actinomycetota > Arthrobacter)
Projected from a reference pathway through KEGG orthologs, so not all of it need apply to this organism.
Only part of this genome's gene assignments is listed here.
Class: Metabolism > Metabolism of cofactors and vitamins

## Methionine degradation (module M00035, partly present)
1) L-Methionine => S-Adenosyl-L-methionine. Orthophosphate + Diphosphate + S-Adenosyl-L-methionine <=> ATP + L-Methionine + H2O (R00177, EC 2.5.1.6). Catalysed by S-adenosylmethionine synthetase: metK (ArtHe_06745).
2) S-Adenosyl-L-methionine => S-Adenosyl-L-homocysteine. Reaction R04858.
3) S-Adenosyl-L-homocysteine => L-Homocysteine. S-Adenosyl-L-homocysteine + H2O <=> Adenosine + L-Homocysteine (R00192, EC 3.13.2.1). Catalysed by adenosylhomocysteinase: ahcY (ArtHe_02430).
4) L-Serine + L-Homocysteine => L-Cystathionine. Reaction R01290.

## Further reactions
- Tetrahydrofolate <=> 5,10-Methylenetetrahydrofolate. 5,10-Methylenetetrahydrofolate + Glycine + H2O <=> Tetrahydrofolate + L-Serine (R00945, EC 2.1.2.1). Catalysed by glycine hydroxymethyltransferase: ArtHe_02040.
- Tetrahydrofolate <=> 5,10-Methylenetetrahydrofolate. [Protein]-S8-aminomethyldihydrolipoyllysine + Tetrahydrofolate <=> Dihydrolipoylprotein + 5,10-Methylenetetrahydrofolate + Ammonia (R04125, EC 2.1.2.10). Catalysed by glycine cleavage system T protein (aminomethyltransferase): gcvT (ArtHe_14030).
- 5,10-Methenyltetrahydrofolate => Folinic acid. Folinic acid <=> 5,10-Methenyltetrahydrofolate + H2O (R02300, EC 2.1.2.10). Catalysed by glycine cleavage system T protein (aminomethyltransferase): gcvT.
- 5,10-Methenyltetrahydrofolate => Tetrahydrofolate. 5'-Phosphoribosylglycinamide + 5,10-Methenyltetrahydrofolate + H2O <=> 5'-Phosphoribosyl-N-formylglycinamide + Tetrahydrofolate (R04326, EC 2.1.2.2). Catalysed by phosphoribosylglycinamide formyltransferase 1: purN (ArtHe_01865).
- 10-Formyltetrahydrofolate => Tetrahydrofolate. 10-Formyltetrahydrofolate + H2O <=> Formate + Tetrahydrofolate (R00944, EC 3.5.1.10). Catalysed by formyltetrahydrofolate deformylase: purU (ArtHe_02030).
- 10-Formyltetrahydrofolate <=> Tetrahydrofolate. 10-Formyltetrahydrofolate + 5'-Phosphoribosylglycinamide <=> Tetrahydrofolate + 5'-Phosphoribosyl-N-formylglycinamide (R04325, EC 2.1.2.2). Catalysed by phosphoribosylglycinamide formyltransferase 1: purN.
- 10-Formyltetrahydrofolate <=> Tetrahydrofolate. 10-Formyltetrahydrofolate + 1-(5'-Phosphoribosyl)-5-amino-4-imidazolecarboxamide <=> Tetrahydrofolate + 1-(5'-Phosphoribosyl)-5-formamido-4-imidazolecarboxamide (R04560, EC 2.1.2.3). Catalysed by phosphoribosylaminoimidazolecarboxamide formyltransferase / IMP cyclohydrolase: purH (ArtHe_01910).

## Other genes on the map
- gcvP (ArtHe_14035): glycine cleavage system P protein (glycine dehydrogenase) [K00281; EC 1.4.4.2]
- lpdA (ArtHe_04580): dihydrolipoyl dehydrogenase [K00382; EC 1.8.1.4]
- lpdA (ArtHe_05735): dihydrolipoyl dehydrogenase [K00382; EC 1.8.1.4]
- gcvH (ArtHe_14025): glycine cleavage system H protein [K02437]

## Modules complete in this genome
- Glycine cleavage system (M00621)
